One subsystem of Gut microbiome atlas model msp_0345, a genome-scale metabolic model of Faecalibacterium prausnitzii 8 (metagenomic species pangenome msp_0345): 17 reactions.
The model file names no subsystems; reactions are grouped by the subsystem or pathway that their identifiers have in BiGG, VMH, KEGG or MetaCyc, so a group may be only a fragment of its pathway.

- H2O + CELB -> 2 beta-D-Glucose in the cytosol. beta-D-Glucoside glucohydrolase (EC 3.2.1.21), no gene assigned.
- H2O + CELB -> 2 D-Glucose in the cytosol. 1,4-beta-D-Glucan glucohydrolase (EC 3.2.1.74, 3.2.1.21), no gene assigned.
- Phosphate + H+ + CELB <-> D-Glucose + Glucose-1-phosphate in the cytosol. Cellobiose:orthophosphate alpha-D-glucosyltransferase (EC 2.4.1.20), no gene assigned.
- Maltose + Amylotriose <-> D-Glucose + Maltotetraose in the cytosol. Amylomaltase (maltotriose) (EC 2.4.1.25), no gene assigned.
- Maltose + Maltotetraose <-> D-Glucose + Maltopentaose in the cytosol. Amylomaltase (maltotetraose) (EC 2.4.1.25), no gene assigned.
- Maltose + Maltopentaose <-> D-Glucose + Maltohexaose in the cytosol. Amylomaltase (maltopentaose) (EC 2.4.1.25), no gene assigned.
- ATP + Glucose-1-phosphate <-> PPi + ADPglucose in the cytosol. ATP:alpha-D-glucose-1-phosphate adenyltransferase (EC 2.7.7.27), no gene assigned.
- Phosphate + H+ + Starch <-> Glucose-1-phosphate + Amylose in the cytosol. 1,4-alpha-D-Glucan:orthophosphate alpha-D-glucosyltransferase (EC 2.4.1.1), no gene assigned.
- beta-D-Glucose 1-phosphate <-> beta-D-Glucose 6-phosphate in the cytosol. beta-D-Glucose 1-phosphate 1,6-phosphomutase (EC 5.4.2.6), no gene assigned.
- H+ + Sucrose + Protein N-pros-phosphohistidine -> 6-Phosphosucrose + Protein histidine in the cytosol. Protein-N(pai)-phosphohistidine:sugar N(pai)-phosphotransferase (EC 2.7.1.69), no gene assigned.
- H2O + Cyclomaltodextrin -> Maltodextrin in the cytosol. Cyclomaltodextrin dextrin-hydrolase (decyclizing) (EC 3.2.1.54), no gene assigned.
- H2O + D-Glucoside -> D-Glucose + ROH in the cytosol. D-Glucoside glucohydrolase (EC 3.2.1.21), no gene assigned.
- Starch -> 4 D-Glucose + Maltose in the cytosol. 1,4-alpha-D-Glucan maltohydrolase (EC 3.2.1.2), no gene assigned.
- H2O + Maltose -> 2 D-Glucose in the cytosol. alpha-D-Glucoside glucohydrolase (EC 3.2.1.20), no gene assigned.
- Maltose <-> TRHL in the cytosol. Maltose alpha-D-glucosylmutase (EC 5.4.99.16), no gene assigned.
- H+ + TRHL + Protein N-pros-phosphohistidine -> Trehalose 6-phosphate + Protein histidine in the cytosol. rxn11965 (EC 2.7.1.69), no gene assigned.
- H+ + Maltose + Protein N-pros-phosphohistidine -> maltose-6-phosphate + Protein histidine in the cytosol. Protein-N(pai)-phosphohistidine:sugar N(pai)-phosphotransferase (EC 2.7.1.69), no gene assigned.

Subsystem: Starch and sucrose metabolism